Transport in an organism or community that the file does not name
Subsystem of Model Exported from COBRA Toolbox (LucaKristinas/msc-thesis-metabolism-to-ecology), a genome-scale metabolic model of an organism or community that the file does not name. It holds 102 reactions and 122 genes.

1. Pantethine reversible transport via proton symport (PTTt)
   Pantethine [extracellular] + H+ [extracellular] <=> H+ [cytosol] + Pantethine [cytosol]

2. fructose transport via ABC system (FRUabc)
   D-Fructose [extracellular] + ATP [cytosol] + H2O [cytosol] => ADP [cytosol] + H+ [cytosol] + Phosphate [cytosol] + D-Fructose [cytosol]
   Genes: I3242_07400 and I3242_07395 and I3242_07390 and I3242_07385

3. D-ribose transport via ABC system (RIBabc), EC 3.6.3.17
   D-Ribose [extracellular] + ATP [cytosol] + H2O [cytosol] => ADP [cytosol] + H+ [cytosol] + Phosphate [cytosol] + D-Ribose [cytosol]
   Genes: I3242_07400 and I3242_07395 and I3242_07390 and I3242_07385

4. D-xylose transport via ABC system (XYLabc)
   D-Xylose [extracellular] + ATP [cytosol] + H2O [cytosol] => ADP [cytosol] + H+ [cytosol] + Phosphate [cytosol] + D-Xylose [cytosol]
   Genes: (I3242_07400 and I3242_07395 and I3242_07390 and I3242_07385) or (I3242_08175 and I3242_08165 and I3242_08160 and I3242_08155)

5. D-glucose transport in via proton symport (GLCt2)
   alpha-D-Glucose [extracellular] + H+ [extracellular] => H+ [cytosol] + alpha-D-Glucose [cytosol]
   Genes: I3242_08500
   Evidence: PMID 16452407, 15659175

6. D-glucose transport via PEP:Pyr PTS (GLCpts)
   alpha-D-Glucose [extracellular] + Phosphoenolpyruvate [cytosol] => Pyruvate [cytosol] + D-Glucose 6-phosphate [cytosol]
   Genes: I3242_01155 and I3242_01150 and I3242_08495 Closed in the default model.

7. raffinose transport in via ABC system (RAFFINabc)
   Raffinose [extracellular] + ATP [cytosol] + H2O [cytosol] => ADP [cytosol] + H+ [cytosol] + Phosphate [cytosol] + Raffinose [cytosol]
   Genes: I3242_09855 and I3242_09850 and I3242_09845 and I3242_09955

8. melibiose transport in via ABC system (MELIBabc)
   Melibiose [extracellular] + ATP [cytosol] + H2O [cytosol] => ADP [cytosol] + H+ [cytosol] + Phosphate [cytosol] + Melibiose [cytosol]
   Genes: I3242_09855 and I3242_09850 and I3242_09845 and I3242_09955

9. D-galactose transport in via proton symport (GALt2)
   D-Galactose [extracellular] + H+ [extracellular] => H+ [cytosol] + D-Galactose [cytosol]
   Genes: I3242_07745 or I3242_08500

10. sucrose transport via proton symport (SUCRt2)
   Sucrose [extracellular] + H+ [extracellular] => H+ [cytosol] + Sucrose [cytosol]
   Genes: I3242_07010

11. sucrose transport in via sodium symport (SUCRt2Na)
   Sucrose [extracellular] + Sodium [extracellular] => Sucrose [cytosol] + Sodium [cytosol]
   Genes: I3242_00555

12. lactose transport via proton symport (LCTSt)
   Lactose [extracellular] + H+ [extracellular] <=> H+ [cytosol] + Lactose [cytosol]
   Genes: I3242_07745
   Evidence: PMID 24077711, 18539808

13. lactose transport via ABC system (import) (LCTsabc)
   Lactose [extracellular] + ATP [cytosol] + H2O [cytosol] => ADP [cytosol] + H+ [cytosol] + Phosphate [cytosol] + Lactose [cytosol]
   Genes: I3242_09955 and I3242_02305 and I3242_02300 and I3242_02280 and I3242_02275

14. maltotetraose transport via ABC system (MALTTTRabc), EC 3.6.3
   ATP [cytosol] + H2O [cytosol] + Maltotetraose [extracellular] => ADP [cytosol] + H+ [cytosol] + Phosphate [cytosol] + Maltotetraose [cytosol]
   Genes: I3242_09955 and I3242_09700 and I3242_09690 and I3242_09685

15. maltohexaose transport via ABC system (MALTHXabc)
   Maltohexaose [extracellular] + ATP [cytosol] + H2O [cytosol] => ADP [cytosol] + H+ [cytosol] + Phosphate [cytosol] + Maltohexaose [cytosol]
   Genes: I3242_09955 and I3242_09700 and I3242_09690 and I3242_09685

16. maltotriose transport via ABC system (MALTTRabc), EC 3.6.3
   Maltotriose [extracellular] + ATP [cytosol] + H2O [cytosol] => ADP [cytosol] + H+ [cytosol] + Phosphate [cytosol] + Maltotriose [cytosol]
   Genes: I3242_09955 and I3242_09700 and I3242_09690 and I3242_09685

17. maltose transport via ABC system (MALTabc), EC 3.4.3.19
   Maltose [extracellular] + ATP [cytosol] + H2O [cytosol] => ADP [cytosol] + H+ [cytosol] + Phosphate [cytosol] + Maltose [cytosol]
   Genes: I3242_09955 and I3242_09700 and I3242_09690 and I3242_09685
   Evidence: PMID 17183207, 23543710

18. Arabinose-proton symporter via proton symport (ARBTt2r)
   L-Arabinose [extracellular] + H+ [extracellular] <=> H+ [cytosol] + L-Arabinose [cytosol]
   Genes: I3242_01825

19. L-arabinose transport via ABC system (ARBabc), EC 3.6.3.17
   L-Arabinose [extracellular] + ATP [cytosol] + H2O [cytosol] => ADP [cytosol] + H+ [cytosol] + Phosphate [cytosol] + L-Arabinose [cytosol]
   Genes: I3242_08175 and I3242_08165 and I3242_08160 and I3242_08155

20. L-glutamate transport via ABC system (GLUabc), EC 3.6.3.21
   L-Glutamate [extracellular] + ATP [cytosol] + H2O [cytosol] => ADP [cytosol] + H+ [cytosol] + Phosphate [cytosol] + L-Glutamate [cytosol]
   Genes: I3242_07465 and I3242_07460 and I3242_07455 and I3242_07470

21. LNB transport via ABC system (LNBabc)
   beta-D-galactopyranosyl-(1-3)-2-acetamido-2-deoxy-D-glucopyranose [extracellular] + ATP [cytosol] + H2O [cytosol] => ADP [cytosol] + H+ [cytosol] + Phosphate [cytosol] + beta-D-galactopyranosyl-(1-3)-2-acetamido-2-deoxy-D-glucopyranose [cytosol]
   Genes: I3242_08465 and I3242_08460 and I3242_08455 and I3242_09955
   Evidence: PMID 21150123, 18332142

22. GNB transport via ABC system (GNBabc)
   beta-D-galactopyranosyl-(1-3)-2-acetamido-2-deoxy-D-galactose [extracellular] + ATP [cytosol] + H2O [cytosol] => ADP [cytosol] + H+ [cytosol] + Phosphate [cytosol] + beta-D-galactopyranosyl-(1-3)-2-acetamido-2-deoxy-D-galactose [cytosol]
   Genes: I3242_08465 and I3242_08460 and I3242_08455 and I3242_09955
   Evidence: PMID 21150123, 18332142

23. succinate transport out via proton antiport (SUCCt3)
   H+ [extracellular] + Succinate [cytosol] => Succinate [extracellular] + H+ [cytosol]
   Genes: I3242_07770

24. spermidine transport via ABC system (SPMDabc), EC 3.6.3.31
   Spermidine [extracellular] + ATP [cytosol] + H2O [cytosol] => ADP [cytosol] + H+ [cytosol] + Phosphate [cytosol] + Spermidine [cytosol]
   Genes: I3242_01410 and I3242_01405 and I3242_01400 and I3242_01395

25. putrescine transport via ABC system (PTRCabc), EC 3.6.3.31
   Putrescine [extracellular] + ATP [cytosol] + H2O [cytosol] => ADP [cytosol] + H+ [cytosol] + Phosphate [cytosol] + Putrescine [cytosol]
   Genes: I3242_01410 and I3242_01405 and I3242_01400 and I3242_01395

26. uracil transport via proton symport (URAt2)
   H+ [extracellular] + Uracil [extracellular] => H+ [cytosol] + Uracil [cytosol]
   Genes: I3242_03765 or I3242_03665 or I3242_00645 or I3242_08950

27. xanthine transport in via proton symport (XANt2)
   H+ [extracellular] + Xanthine [extracellular] => H+ [cytosol] + Xanthine [cytosol]
   Genes: I3242_03765 or I3242_03665 or I3242_00645 or I3242_08950

28. chloride (Cl-1) transport via diffusion (CLtex)
   Chloride [extracellular] <=> Chloride [cytosol]
   Genes: I3242_03490 or I3242_00505

29. magnesium (Mg+2) transport via diffusion (MG2tex)
   magnesium [extracellular] <=> magnesium [cytosol]
   Genes: I3242_06030

30. hypoxanthine reversible transport via proton symport (HXANt2r)
   H+ [extracellular] + Hypoxanthine [extracellular] <=> H+ [cytosol] + Hypoxanthine [cytosol]
   Genes: I3242_08950

31. ammonia reversible transport (NH4t)
   Ammonium [extracellular] <=> Ammonium [cytosol]
   Genes: I3242_01030

32. manganese (Mn+2) transport in via proton symport (MN2t3)
   Mn2+ [extracellular] + H+ [extracellular] => H+ [cytosol] + Mn2+ [cytosol]
   Genes: I3242_01870

33. iron (II) via ABC transport (FE2abc)
   Fe2+ [extracellular] + ATP [cytosol] + H2O [cytosol] => ADP [cytosol] + H+ [cytosol] + Phosphate [cytosol] + Fe2+ [cytosol]
   Genes: I3242_00945 and I3242_00935 and I3242_00930 and I3242_00940 and I3242_00950 and I3242_00955

34. iron (III) transport via ABC system (FE3abc), EC 3.6.3.30
   Fe3+ [extracellular] + ATP [cytosol] + H2O [cytosol] => ADP [cytosol] + H+ [cytosol] + Phosphate [cytosol] + Fe3+ [cytosol]

35. molybdate transport via ABC system (MOBDabc), EC 3.6.3.29
   molybdate [extracellular] + ATP [cytosol] + H2O [cytosol] => ADP [cytosol] + H+ [cytosol] + Phosphate [cytosol] + molybdate [cytosol]
   Genes: I3242_04080

36. potassium transport in via proton symport (Kt2)
   potassium [extracellular] + H+ [extracellular] => H+ [cytosol] + potassium [cytosol]
   Genes: I3242_02980 or I3242_02975 or I3242_09995 or I3242_09490

37. phosphate transport via ABC system (PIabc), EC 3.6.3.27
   Phosphate [extracellular] + ATP [cytosol] + H2O [cytosol] => ADP [cytosol] + H+ [cytosol] + 2 Phosphate [cytosol]
   Genes: I3242_01545 and I3242_01550 and I3242_01555 and I3242_01560

38. Phosphate reversible transport via symport (PIt2r)
   Phosphate [extracellular] + H+ [extracellular] <=> H+ [cytosol] + Phosphate [cytosol]
   Genes: I3242_03695

39. L-valine transport via ABC system (VALabc)
   L-Valine [extracellular] + ATP [cytosol] + H2O [cytosol] => ADP [cytosol] + H+ [cytosol] + Phosphate [cytosol] + L-Valine [cytosol]
   Genes: I3242_08055 and I3242_08050 and I3242_08045 and I3242_08040 and I3242_08035

40. valine reversible transport via proton symport (VALt2)
   L-Valine [extracellular] + H+ [extracellular] <=> H+ [cytosol] + L-Valine [cytosol]
   Genes: I3242_05750 or I3242_08305

41. L-leucine transport via ABC system (LEUabc)
   L-Leucine [extracellular] + ATP [cytosol] + H2O [cytosol] => ADP [cytosol] + H+ [cytosol] + Phosphate [cytosol] + L-Leucine [cytosol]
   Genes: I3242_08055 and I3242_08050 and I3242_08045 and I3242_08040 and I3242_08035

42. L-leucine reversible transport via proton symport (LEUt2r)
   L-Leucine [extracellular] + H+ [extracellular] <=> H+ [cytosol] + L-Leucine [cytosol]
   Genes: I3242_05750 or I3242_08305

43. L-isoleucine transport via ABC system (ILEabc)
   L-Isoleucine [extracellular] + ATP [cytosol] + H2O [cytosol] => ADP [cytosol] + H+ [cytosol] + Phosphate [cytosol] + L-Isoleucine [cytosol]
   Genes: I3242_08055 and I3242_08050 and I3242_08045 and I3242_08040 and I3242_08035

44. L-isoleucine reversible transport via proton symport (ILEt2r)
   L-Isoleucine [extracellular] + H+ [extracellular] <=> H+ [cytosol] + L-Isoleucine [cytosol]
   Genes: I3242_05750 or I3242_08305

45. L-threonine transport via ABC system (THRabc)
   L-Threonine [extracellular] + ATP [cytosol] + H2O [cytosol] => ADP [cytosol] + H+ [cytosol] + Phosphate [cytosol] + L-Threonine [cytosol]
   Genes: I3242_08055 and I3242_08050 and I3242_08045 and I3242_08040 and I3242_08035

46. L-histidine transport via ABC system (HISabc), EC 3.6.3.21
   L-Histidine [extracellular] + ATP [cytosol] + H2O [cytosol] => ADP [cytosol] + H+ [cytosol] + Phosphate [cytosol] + L-Histidine [cytosol]

47. L-glutamine transport via ABC system (GLNabc), EC 3.6.3.21
   L-Glutamine [extracellular] + ATP [cytosol] + H2O [cytosol] => L-Glutamine [cytosol] + ADP [cytosol] + H+ [cytosol] + Phosphate [cytosol]
   Genes: I3242_07175 and I3242_07170 and I3242_07165 and I3242_07160

48. L-tryptophan reversible transport via proton symport (TRPt2r)
   L-Tryptophan [extracellular] + H+ [extracellular] <=> H+ [cytosol] + L-Tryptophan [cytosol]
   Genes: I3242_09640

49. Phenylalanine transport via proton symport (PHEt2)
   L-Phenylalanine [extracellular] + H+ [extracellular] <=> H+ [cytosol] + L-Phenylalanine [cytosol]
   Genes: I3242_09640

50. tyrosine transport via proton symport (TYRt2)
   L-Tyrosine [extracellular] + H+ [extracellular] <=> H+ [cytosol] + L-Tyrosine [cytosol]
   Genes: I3242_09640

51. L-cysteine transport via proton symport (CYSt2)
   L-Cysteine [extracellular] + H+ [extracellular] => H+ [cytosol] + L-Cysteine [cytosol]

52. L-arginine transport via ABC system (ARGabc), EC 3.6.3.21
   L-Arginine [extracellular] + ATP [cytosol] + H2O [cytosol] => ADP [cytosol] + H+ [cytosol] + Phosphate [cytosol] + L-Arginine [cytosol]
   Genes: I3242_02250 and I3242_02245 and I3242_02240 and I3242_02235

53. L arginine reversible transport via proton symport (ARGt2r)
   L-Arginine [extracellular] + H+ [extracellular] <=> H+ [cytosol] + L-Arginine [cytosol]
   Genes: I3242_02390

54. L-lysine transport via diffusion (LYSt5r)
   L-Lysine [extracellular] => L-Lysine [cytosol]

55. L-serine reversible transport via proton symport (SERt2r)
   L-Serine [extracellular] + H+ [extracellular] => H+ [cytosol] + L-Serine [cytosol]
   Genes: I3242_09620

56. glycine reversible transport via proton symport (GLYt2r)
   Glycine [extracellular] + H+ [extracellular] => H+ [cytosol] + Glycine [cytosol]
   Genes: I3242_09620

57. L-alanine reversible transport via proton symport (ALAt2r)
   L-Alanine [extracellular] + H+ [extracellular] => H+ [cytosol] + L-Alanine [cytosol]
   Genes: I3242_09620

58. D alanine transport inout via proton symport (ALA_Dt6)
   H+ [extracellular] + D-Alanine [extracellular] => H+ [cytosol] + D-Alanine [cytosol]
   Genes: I3242_09620

59. L-aspartate reversible transport via proton symport (ASPt2r)
   L-Aspartate [extracellular] + H+ [extracellular] => L-Aspartate [cytosol] + H+ [cytosol]

60. L-asparagine reversible transport via proton symport (ASNt2r)
   L-Asparagine [extracellular] + H+ [extracellular] => H+ [cytosol] + L-Asparagine [cytosol]

61. Cob(I)alamin transport via ABC system (CBL1abc), EC 3.6.3.33
   Cob(I)alamin [extracellular] + ATP [cytosol] + H2O [cytosol] => ADP [cytosol] + H+ [cytosol] + Phosphate [cytosol] + Cob(I)alamin [cytosol]

62. Methanethiol Transport (CH4St)
   Methanethiol [extracellular] <=> Methanethiol [cytosol]

63. H2O transport via diffusion (H2Ot)
   H2O [extracellular] <=> H2O [cytosol]

64. CO2 transporter via diffusion (CO2t)
   CO2 [extracellular] <=> CO2 [cytosol]

65. h2s transport (diffusion) (H2St)
   Hydrogen sulfide [extracellular] <=> Hydrogen sulfide [cytosol]

66. Menaquinone-4 transport (MQN4t)
   Menaquinone 4 [extracellular] <=> Menaquinone 4 [cytosol]

67. Nicotinamide uptake (NCAMUP)
   Nicotinamide [extracellular] => Nicotinamide [cytosol]

68. Nicotinic acid transport (NACt)
   Nicotinate [extracellular] => Nicotinate [cytosol]
   Genes: I3242_06400

69. glycerol transport via channel (GLYCt)
   Glycerol [cytosol] <=> Glycerol [extracellular]
   Genes: I3242_01160 or I3242_05620

70. Urea transport via facilitate diffusion (UREAt)
   Urea [extracellular] <=> Urea [cytosol]

71. L-lactate reversible transport via proton symport (L-LACt2r)
   H+ [extracellular] + L-Lactate [extracellular] <=> H+ [cytosol] + L-Lactate [cytosol]

72. acetate reversible transport via proton symport (ACt2r)
   H+ [extracellular] + Acetate [extracellular] <=> H+ [cytosol] + Acetate [cytosol]

73. ethanol reversible transport via proton symport (ETOHt2r)
   H+ [extracellular] + Ethanol [extracellular] <=> H+ [cytosol] + Ethanol [cytosol]

74. calcium transport via ABC system (CA2abc), EC 3.6.3.8
   Calcium [extracellular] + ATP [cytosol] + H2O [cytosol] => ADP [cytosol] + H+ [cytosol] + Phosphate [cytosol] + Calcium [cytosol]
   Genes: I3242_03020

75. folate transport via proton symport (FOLt)
   Folate [extracellular] + H+ [extracellular] <=> H+ [cytosol] + Folate [cytosol]

76. sodium transport out via proton antiport (NAt3)
   H+ [extracellular] + Sodium [cytosol] => Sodium [extracellular] + H+ [cytosol]
   Genes: I3242_09875 or I3242_03525 or I3242_02585

77. Na+/Proline-L symporter (PROt4)
   Sodium [extracellular] + L-Proline [extracellular] => L-Proline [cytosol] + Sodium [cytosol]
   Genes: I3242_00225

78. L-proline reversible transport via proton symport (PROt2r)
   L-Proline [extracellular] + H+ [extracellular] => H+ [cytosol] + L-Proline [cytosol]
   Genes: I3242_07505

79. shikimate transport in via proton symport (SKMt2)
   Shikimate [extracellular] + H+ [extracellular] <=> H+ [cytosol] + Shikimate [cytosol]
   Genes: I3242_00565

80. acetaldehyde transport via diffusion (ACALDt)
   Acetaldehyde [extracellular] <=> Acetaldehyde [cytosol]

81. L-methionine transport via ABC system (METabc)
   L-Methionine [extracellular] + ATP [cytosol] + H2O [cytosol] => ADP [cytosol] + H+ [cytosol] + Phosphate [cytosol] + L-Methionine [cytosol]
   Genes: I3242_03435 and I3242_03445 and I3242_03440

82. L-methionine S-oxide transport via ABC system (METSOX1abc)
   L-Methionine Sulfoxide [extracellular] + ATP [cytosol] + H2O [cytosol] => ADP [cytosol] + H+ [cytosol] + Phosphate [cytosol] + L-Methionine Sulfoxide [cytosol]
   Genes: I3242_03435 and I3242_03445 and I3242_03440

83. biotin transport via ABC system (BTNabc)
   Biotin [extracellular] + ATP [cytosol] + H2O [cytosol] => ADP [cytosol] + H+ [cytosol] + Phosphate [cytosol] + Biotin [cytosol]
   Genes: I3242_09050 and I3242_07320

84. thiamine transport via ABC system (THMabc)
   Thiamin [extracellular] + ATP [cytosol] + H2O [cytosol] => ADP [cytosol] + H+ [cytosol] + Phosphate [cytosol] + Thiamin [cytosol]
   Genes: I3242_02845 and I3242_02840 and I3242_02835

85. HMP transport via ABC system (4AHMMPabc)
   ATP [cytosol] + H2O [cytosol] + 4-Amino-5-hydroxymethyl-2-methylpyrimidine [extracellular] => ADP [cytosol] + H+ [cytosol] + Phosphate [cytosol] + 4-Amino-5-hydroxymethyl-2-methylpyrimidine [cytosol]
   Genes: I3242_02845 and I3242_02840 and I3242_02835

86. riboflavin transport (ATP-dependent) (RIBFLVt3)
   Riboflavin [extracellular] + ATP [cytosol] + H2O [cytosol] => ADP [cytosol] + H+ [cytosol] + Phosphate [cytosol] + Riboflavin [cytosol]
   Genes: I3242_07345 and I3242_07350

87. copper (Cu+2) ABC transporter (CU2abc), EC 3.6.3.4
   Cu2+ [extracellular] + ATP [cytosol] + H2O [cytosol] => ADP [cytosol] + H+ [cytosol] + Phosphate [cytosol] + Cu2+ [cytosol]
   Genes: I3242_01165

88. mercury (Hg+2) ABC transporter (HG2abc), EC 3.6.3.3
   ATP [cytosol] + H2O [cytosol] + Hg2+ [extracellular] => ADP [cytosol] + H+ [cytosol] + Phosphate [cytosol] + Hg2+ [cytosol]
   Genes: I3242_01165

89. Dipeptide transport via ABC system (cgly) (CGLYabc)
   Cys-Gly [extracellular] + ATP [cytosol] + H2O [cytosol] => ADP [cytosol] + H+ [cytosol] + Phosphate [cytosol] + Cys-Gly [cytosol]
   Genes: (I3242_06365 and I3242_06360 and I3242_06355 and I3242_06350) or (I3242_02340 and I3242_02335 and I3242_02330 and I3242_02325 and I3242_02320) or (I3242_06570 and I3242_06565 and I3242_06560 and I3242_06555)

90. Reduced glutathione via ABC system (GTHRDabc)
   ATP [cytosol] + H2O [cytosol] + Reduced glutathione [extracellular] => ADP [cytosol] + H+ [cytosol] + Phosphate [cytosol] + Reduced glutathione [cytosol]
   Genes: (I3242_06365 and I3242_06360 and I3242_06355 and I3242_06350) or (I3242_06570 and I3242_06565 and I3242_06560 and I3242_06555)

91. Hydrogen peroxide transporter via diffusion (H2O2t)
   Hydrogen peroxide [extracellular] <=> Hydrogen peroxide [cytosol]

92. Nickle (Ni+2) transport out via proton antiport (periplasm) (NI2t3)
   H+ [extracellular] + nickel [cytosol] => nickel [extracellular] + H+ [cytosol]
   Genes: I3242_06730

93. 4-Aminobenzoate transport via symport (4ABZt2r)
   4-Aminobenzoate [extracellular] + H+ [extracellular] <=> H+ [cytosol] + 4-Aminobenzoate [cytosol]

94. formate transport out via proton antiport (FORt3)
   H+ [extracellular] + Formate [cytosol] => Formate [extracellular] + H+ [cytosol]

95. cobalt (Co+2) transport via diffusion (COBALT2tex)
   Co2+ [extracellular] <=> Co2+ [cytosol]
   Genes: I3242_06030

96. Cobalt (Co+2) transport out via proton antiport (periplasm) (COBALT2t3)
   H+ [extracellular] + Co2+ [cytosol] => Co2+ [extracellular] + H+ [cytosol]
   Genes: I3242_06730

97. zinc transport via ABC system (Znabc)
   zinc [extracellular] + ATP [cytosol] + H2O [cytosol] => ADP [cytosol] + H+ [cytosol] + Phosphate [cytosol] + zinc [cytosol]
   Genes: I3242_03225 and I3242_03220 and I3242_03230

98. Zinc (Zn+2) transport out via proton antiport (periplasm) (ZN2t3)
   H+ [extracellular] + zinc [cytosol] => zinc [extracellular] + H+ [cytosol]
   Genes: I3242_06730

99. cadmium (Cd+2) ABC transporter (CD2abcpp), EC 3.6.3.3
   Cadmium [extracellular] + ATP [cytosol] + H2O [cytosol] => ADP [cytosol] + H+ [cytosol] + Phosphate [cytosol] + Cadmium [cytosol]
   Genes: I3242_01165

100. Cadmium (Cd+2) transport out via proton antiport (periplasm) (CD2t3)
   H+ [extracellular] + Cadmium [cytosol] => Cadmium [extracellular] + H+ [cytosol]
   Genes: I3242_06730

101. Bile acid transport in via sodium symport (BILEt4)
   Sodium [extracellular] + bile acid [extracellular] => Sodium [cytosol] + bile acid [cytosol]
   Genes: I3242_02635

102. Bile acid transport out via proton antiport (BILEt_new)
   H+ [extracellular] + bile acid [cytosol] => H+ [cytosol] + bile acid [extracellular]
   Genes: I3242_03615